Pathway: Fluorobenzoate degradation - Mycobacterium tuberculosis CCDC5079
KEGG pathway mtur00364
Organism: Mycobacterium tuberculosis CCDC5079 (Prokaryotes > Bacteria > Actinomycetota > Mycobacterium)
The steps and any description are KEGG's general ones. This genome's genes are matched to them by orthology.
Class: Metabolism > Xenobiotics biodegradation and metabolism

Reactions:
  5-Fluoromuconolactone => 2-Maleylacetate. 5-Fluoromuconolactone + H2O <=> 2-Maleylacetate + Hydrofluoric acid (R08120, EC 3.1.1.45). Catalysed by carboxymethylenebutenolidase: CFBS_2175, CFBS_2922.
  4-Fluoromuconolactone => 2-Maleylacetate. 4-Fluoromuconolactone + H2O <=> 2-Maleylacetate + Hydrofluoric acid (R08121, EC 3.1.1.45). Catalysed by carboxymethylenebutenolidase: CFBS_2175, CFBS_2922.
